iECD_1391 (hscotthinton/COBRA-Matlab_Metabolic_Modeling_Course): Oxidative Phosphorylation
Organism: an organism or community that the file does not name
48 reactions and 94 genes.

1. ATP synthase (four protons for one ATP) (periplasm), EC 3.6.3.14
   4 H+ [periplasm] + Phosphate [cytoplasm] + ADP [cytoplasm] <-> H2O [cytoplasm] + ATP [cytoplasm] + 3 H+ [cytoplasm]
   Genes: ((ECD_03620 and ECD_03621 and ECD_03622) and (ECD_03615 and ECD_03616 and ECD_03617 and ECD_03618 and ECD_03619) and ECD_03623) or ((ECD_03620 and ECD_03621 and ECD_03622) and (ECD_03615 and ECD_03616 and ECD_03617 and ECD_03618 and ECD_03619))

2. Carnitine-CoA Ligase
   CoA + L-Carnitine + ATP -> Phosphate + ADP + L-Carnitinyl-CoA  (cytoplasm)
   Genes: ECD_00041

3. carnitine-CoA racemase, EC 5.1.1
   L-Carnitinyl-CoA <-> D-carnitinyl-CoA  (cytoplasm)
   Genes: ECD_00040

4. Carnityl-CoA dehydratse, EC 4.2.1.149
   L-Carnitinyl-CoA <-> crotonobetainyl-CoA + H2O  (cytoplasm)
   Genes: ECD_00040

5. D-Carnitine-CoA Ligase
   CoA + ATP + D-Carnitine -> D-carnitinyl-CoA + Phosphate + ADP  (cytoplasm)
   Genes: ECD_00041

6. Crotonobetaine-CoA Ligase
   CoA + ATP + crotonobetaine -> Phosphate + crotonobetainyl-CoA + ADP  (cytoplasm)
   Genes: ECD_00041

7. cytochrome oxidase bd (ubiquinol-8: 2 protons) (periplasm)
   Ubiquinol-8 [cytoplasm] + 0.5 O2 [cytoplasm] + 2 H+ [cytoplasm] -> 2 H+ [periplasm] + H2O [cytoplasm] + Ubiquinone-8 [cytoplasm]
   Genes: (ECD_00981 and ECD_00982) or (ECD_00692 and ECD_00693)

8. cytochrome oxidase bo3 (ubiquinol-8: 4 protons) (periplasm)
   Ubiquinol-8 [cytoplasm] + 0.5 O2 [cytoplasm] + 4 H+ [cytoplasm] -> 4 H+ [periplasm] + H2O [cytoplasm] + Ubiquinone-8 [cytoplasm]
   Genes: ECD_00380 and ECD_00381 and ECD_00382 and ECD_00383

9. formate dehydrogenase (quinone-8) (periplasm)
   Formate [periplasm] + 2 H+ [cytoplasm] + Ubiquinone-8 [cytoplasm] -> H+ [periplasm] + Ubiquinol-8 [cytoplasm] + CO2 [periplasm]
   Genes: (ECD_03777 and ECD_03778 and ECD_01432) or (ECD_01432 and ECD_01433 and ECD_01434)

10. glycerol-3-phosphate dehydrogenase (ubiquinone-8)
   Ubiquinone-8 + Glycerol 3-phosphate -> Dihydroxyacetone phosphate + Ubiquinol-8  (cytoplasm)
   Genes: (ECD_02167 and ECD_02168 and ECD_02169) or ECD_03277

11. Glucose dehydrogenase (ubiquinone-8 as acceptor) (periplasm)
   D-Glucose [periplasm] + Ubiquinone-8 [cytoplasm] + H2O [periplasm] -> H+ [periplasm] + Ubiquinol-8 [cytoplasm] + D-Gluconate [periplasm]
   Genes: ECD_00123 or ECD_00804

12. hydrogenase (ubiquinone-8: 2 protons) (periplasm)
   Ubiquinone-8 [cytoplasm] + H2 [cytoplasm] + 2 H+ [cytoplasm] -> 2 H+ [periplasm] + Ubiquinol-8 [cytoplasm]
   Genes: (ECD_00975 and ECD_00976 and ECD_00977) or (ECD_02870 and ECD_02871 and ECD_02872 and ECD_02873) or (ECD_02569 and ECD_02570 and ECD_02571 and ECD_02572 and ECD_02573 and ECD_02574)

13. L-Lactate dehydrogenase (ubiquinone)
   Ubiquinone-8 + L-Lactate -> Pyruvate + Ubiquinol-8  (cytoplasm)
   Genes: ECD_03463 or (ECD_00262 and ECD_00263 and ECD_00264)

14. pyruvate oxidase
   H2O + Pyruvate + Ubiquinone-8 -> Ubiquinol-8 + Acetate + CO2  (cytoplasm)
   Genes: ECD_00876

15. D-lactate dehydrogenase
   Ubiquinone-8 + D-Lactate -> Pyruvate + Ubiquinol-8  (cytoplasm)
   Genes: ECD_02063

16. NADH dehydrogenase (ubiquinone-8 & 3 protons) (periplasm), EC 1.6.5.3
   NADH [cytoplasm] + 4 H+ [cytoplasm] + Ubiquinone-8 [cytoplasm] -> 3 H+ [periplasm] + Ubiquinol-8 [cytoplasm] + NAD+ [cytoplasm]
   Genes: ECD_02201 and ECD_02202 and ECD_02203 and ECD_02204 and ECD_02205 and ECD_02206 and ECD_02207 and ECD_02208 and ECD_02209 and ECD_02210 and ECD_02211 and ECD_02212 and ECD_02213

17. NADH dehydrogenase (ubiquinone-8 )
   Ubiquinone-8 + NADH + H+ -> NAD+ + Ubiquinol-8  (cytoplasm)
   Genes: ECD_01105

18. NADPH Quinone Reductase (Ubiquinone-8)
   Ubiquinone-8 + NADPH + H+ -> NADP+ + Ubiquinol-8  (cytoplasm)
   Genes: ECD_02900

19. NAD transhydrogenase, EC 1.6.1.1, 1.6.1.2, 1.6.1.3
   NAD+ + NADPH -> NADH + NADP+  (cytoplasm)
   Genes: ECD_03847 or (ECD_01571 and ECD_01572)

20. Nitrate reductase (Ubiquinol-8) (periplasm)
   Ubiquinol-8 [cytoplasm] + 2 H+ [cytoplasm] + Nitrate [cytoplasm] -> Ubiquinone-8 [cytoplasm] + H2O [cytoplasm] + Nitrite [cytoplasm] + 2 H+ [periplasm]
   Genes: (ECD_01423 and ECD_01424 and ECD_01425 and ECD_01426) or (ECD_01202 and ECD_01203 and ECD_01204 and ECD_01205)

21. nitrite Reductase (NADH), EC 1.7.1.15, 1.7.1.4
   Nitrite + 3 NADH + 5 H+ -> 2 H2O + 3 NAD+ + Ammonium  (cytoplasm)
   Genes: ECD_03216 and ECD_03217

22. polyphosphate kinase
   ATP + Diphosphate <-> ADP + Inorganic triphosphate  (cytoplasm)
   Genes: ECD_02393

23. polyphosphate kinase
   ATP + Phosphate <-> Diphosphate + ADP  (cytoplasm)
   Genes: ECD_02393

24. quinol monooxygenase (Ubiquinol-8)
   Ubiquinol-8 + 2 O2 -> Ubiquinone-8 + 2 H+ + 2 Superoxide anion  (cytoplasm)
   Genes: ECD_02901

25. succinate dehydrogenase (irreversible)
   Ubiquinone-8 + Succinate -> Fumarate + Ubiquinol-8  (cytoplasm)
   Genes: ECD_00681 and ECD_00682 and ECD_00683 and ECD_00684

26. NAD(P) transhydrogenase (periplasm), EC 1.6.1.1
   NADH [cytoplasm] + 2 H+ [periplasm] + NADP+ [cytoplasm] -> NADPH [cytoplasm] + NAD+ [cytoplasm] + 2 H+ [cytoplasm]
   Genes: ECD_01571 and ECD_01572

27. thioredoxin reductase (NADPH), EC 1.6.4.5, 1.8.1.9
   NADPH + Oxidized thioredoxin + H+ -> NADP+ + Reduced thioredoxin  (cytoplasm)
   Genes: (ECD_03659 and ECD_00892) or (ECD_00892 and ECD_02476)

28. cytochrome oxidase bd (menaquinol-8: 2 protons) (periplasm)
   0.5 O2 [cytoplasm] + Menaquinol 8 [cytoplasm] + 2 H+ [cytoplasm] -> H2O [cytoplasm] + 2 H+ [periplasm] + Menaquinone 8 [cytoplasm]
   Genes: ECD_00981 and ECD_00982

29. Formate Dehydrogenase (menaquinone-8) (periplasm)
   Formate [periplasm] + Menaquinone 8 [cytoplasm] + 2 H+ [cytoplasm] -> Menaquinol 8 [cytoplasm] + H+ [periplasm] + CO2 [periplasm]
   Genes: (ECD_01432 and ECD_01433 and ECD_01434) or (ECD_03777 and ECD_03778 and ECD_01432)

30. Dimethyl sulfoxide reductase (Menaquinol 8)
   Dimethyl sulfoxide + Menaquinol 8 -> Dimethyl sulfide + Menaquinone 8 + H2O  (cytoplasm)
   Genes: ECD_01556 and ECD_01557 and ECD_01558 and ECD_01559

31. glycerol-3-phosphate dehydrogenase (menaquinone-8)
   Glycerol 3-phosphate + Menaquinone 8 -> Dihydroxyacetone phosphate + Menaquinol 8  (cytoplasm)
   Genes: ECD_02167 and ECD_02168 and ECD_02169

32. Dimethyl sulfoxide reductase (Menaquinol 8) (periplasm)
   Dimethyl sulfoxide [periplasm] + Menaquinol 8 [cytoplasm] -> Dimethyl sulfide [periplasm] + Menaquinone 8 [cytoplasm] + H2O [periplasm]
   Genes: ECD_01843 and ECD_01844

33. Hydrogenase (menaquinone8: 2 protons) (periplasm)
   Menaquinone 8 [cytoplasm] + H2 [cytoplasm] + 2 H+ [cytoplasm] -> 2 H+ [periplasm] + Menaquinol 8 [cytoplasm]
   Genes: (ECD_00975 and ECD_00976 and ECD_00977) or (ECD_02870 and ECD_02871 and ECD_02872 and ECD_02873)

34. Nitrate reductase (Menaquinol-8) (periplasm)
   Menaquinol 8 [cytoplasm] + Nitrate [cytoplasm] + 2 H+ [cytoplasm] -> Nitrite [cytoplasm] + H2O [cytoplasm] + 2 H+ [periplasm] + Menaquinone 8 [cytoplasm]
   Genes: (ECD_01423 and ECD_01424 and ECD_01425 and ECD_01426) or (ECD_01202 and ECD_01203 and ECD_01204 and ECD_01205)

35. L-Lactate dehydrogenase (menaquinone)
   Menaquinone 8 + L-Lactate -> Pyruvate + Menaquinol 8  (cytoplasm)
   Genes: ECD_03463 or (ECD_00262 and ECD_00263 and ECD_00264)

36. quinol monooxygenase (menaquinol 8)
   Menaquinol 8 + 2 O2 -> Menaquinone 8 + 2 Superoxide anion + 2 H+  (cytoplasm)
   Genes: ECD_02901

37. NADH dehydrogenase (menaquinone-8 & 0 protons)
   Menaquinone 8 + NADH + H+ -> NAD+ + Menaquinol 8  (cytoplasm)
   Genes: ECD_01105

38. Trimethylamine N-oxide reductase (menaquinol 8)
   Menaquinol 8 + Trimethylamine N-oxide + H+ -> H2O + Menaquinone 8 + trimethylamine  (cytoplasm)
   Genes: ECD_01556 and ECD_01557 and ECD_01558 and ECD_01559

39. NADH dehydrogenase (menaquinone-8 & 3 protons) (periplasm), EC 1.6.5.3
   NADH [cytoplasm] + 4 H+ [cytoplasm] + Menaquinone 8 [cytoplasm] -> 3 H+ [periplasm] + NAD+ [cytoplasm] + Menaquinol 8 [cytoplasm]
   Genes: ECD_02201 and ECD_02202 and ECD_02203 and ECD_02204 and ECD_02205 and ECD_02206 and ECD_02207 and ECD_02208 and ECD_02209 and ECD_02210 and ECD_02211 and ECD_02212 and ECD_02213

40. Trimethylamine N-oxide reductase (menaquinol 8) (periplasm)
   Trimethylamine N-oxide [periplasm] + Menaquinol 8 [cytoplasm] + H+ [periplasm] -> trimethylamine [periplasm] + Menaquinone 8 [cytoplasm] + H2O [periplasm]
   Genes: (ECD_00999 and ECD_01000) or (ECD_01843 and ECD_01844)

41. NADPH Quinone Reductase (Menaquinone-8)
   Menaquinone 8 + NADPH + H+ -> NADP+ + Menaquinol 8  (cytoplasm)
   Genes: ECD_02900

42. Dimethyl sulfoxide reductase (Demethylmenaquinol 8) (periplasm)
   Dimethyl sulfoxide [periplasm] + 2-Demethylmenaquinol 8 [cytoplasm] -> Dimethyl sulfide [periplasm] + H2O [periplasm] + 2-Demethylmenaquinone 8 [cytoplasm]
   Genes: ECD_01843 and ECD_01844

43. glycerol-3-phosphate dehydrogenase (demethylmenaquinone-8), EC 1.1.99.5
   Glycerol 3-phosphate + 2-Demethylmenaquinone 8 -> 2-Demethylmenaquinol 8 + Dihydroxyacetone phosphate  (cytoplasm)
   Genes: ECD_02167 and ECD_02168 and ECD_02169

44. Trimethylamine N-oxide reductase (demethylmenaquinol 8) (periplasm)
   Trimethylamine N-oxide [periplasm] + H+ [periplasm] + 2-Demethylmenaquinol 8 [cytoplasm] -> trimethylamine [periplasm] + 2-Demethylmenaquinone 8 [cytoplasm] + H2O [periplasm]
   Genes: (ECD_00999 and ECD_01000) or (ECD_01843 and ECD_01844)

45. Hydrogenase (Demethylmenaquinone-8: 2 protons) (periplasm), EC 1.18.99.1
   H2 [cytoplasm] + 2-Demethylmenaquinone 8 [cytoplasm] + 2 H+ [cytoplasm] -> 2 H+ [periplasm] + 2-Demethylmenaquinol 8 [cytoplasm]
   Genes: (ECD_00975 and ECD_00976 and ECD_00977) or (ECD_02870 and ECD_02871 and ECD_02872 and ECD_02873)

46. NADH dehydrogenase (demethylmenaquinone-8 & 3 protons) (periplasm), EC 1.6.5.3
   NADH [cytoplasm] + 2-Demethylmenaquinone 8 [cytoplasm] + 4 H+ [cytoplasm] -> 3 H+ [periplasm] + NAD+ [cytoplasm] + 2-Demethylmenaquinol 8 [cytoplasm]
   Genes: ECD_02201 and ECD_02202 and ECD_02203 and ECD_02204 and ECD_02205 and ECD_02206 and ECD_02207 and ECD_02208 and ECD_02209 and ECD_02210 and ECD_02211 and ECD_02212 and ECD_02213

47. NADH dehydrogenase (demethylmenaquinone-8 & 0 protons)
   H+ + NADH + 2-Demethylmenaquinone 8 -> NAD+ + 2-Demethylmenaquinol 8  (cytoplasm)
   Genes: ECD_01105

48. NADPH Quinone Reductase (2-Demethylmenaquinone-8)
   NADPH + 2-Demethylmenaquinone 8 + H+ -> NADP+ + 2-Demethylmenaquinol 8  (cytoplasm)
   Genes: ECD_02900

Genes: ECD_03620, ECD_03621, ECD_03622, ECD_03615, ECD_03616, ECD_03617, ECD_03618, ECD_03619, ECD_03623, ECD_00041, ECD_00040, ECD_00981, ECD_00982, ECD_00692, ECD_00693, ECD_00380, ECD_00381, ECD_00382, ECD_00383, ECD_01556, ECD_01557, ECD_01558, ECD_01559, ECD_01843, ECD_01844, ECD_03777, ECD_03778, ECD_01432, ECD_01433, ECD_01434, ECD_02167, ECD_02168, ECD_02169, ECD_03277, ECD_00123, ECD_00804, ECD_00975, ECD_00976, ECD_00977, ECD_02870, ECD_02871, ECD_02872, ECD_02873, ECD_02569, ECD_02570, ECD_02571, ECD_02572, ECD_02573, ECD_02574, ECD_03463, ECD_00262, ECD_00263, ECD_00264, ECD_02063, ECD_01105, ECD_02201, ECD_02202, ECD_02203, ECD_02204, ECD_02205, ECD_02206, ECD_02207, ECD_02208, ECD_02209, ECD_02210, ECD_02211, ECD_02212, ECD_02213, ECD_02900, ECD_03847, ECD_01571, ECD_01572, ECD_01423, ECD_01424, ECD_01425, ECD_01426, ECD_01202, ECD_01203, ECD_01204, ECD_01205, ECD_03216, ECD_03217, ECD_00876, ECD_02393, ECD_02901, ECD_00681, ECD_00682, ECD_00683, ECD_00684, ECD_00999, ECD_01000, ECD_03659, ECD_00892, ECD_02476